AGORA2 Salmonella enterica subsp enterica serovar Typhimurium str STm2: Glutathione metabolism
Organism: Salmonella enterica subsp enterica serovar Typhimurium str STm2
13 reactions and 22 genes.

- L-cysteinylglycine + H2O -> L-cysteine + Glycine in the cytosol. Alanyl Aminopeptidase (Cys-Gly) (EC 3.4.11.1, 3.4.11.2, 3.4.11.23, 3.4.13.-, 3.4.13.18), encoded by B572_RS13080 or B572_RS06700 or B572_RS23075 or B572_RS21160 or B572_RS16010 or (WP_000133541.1 or B572_RS17195) or (B572_RS06495 or B572_RS16010).
- ATP + L-cysteine + L-glutamate -> ADP + gamma-L-Glutamyl-L-cysteine + H+ + phosphate in the cytosol. Gamma-Glutamylcysteine Synthetase (EC 6.3.2.2), encoded by WP_000611821.1 or B572_RS21510.
- ATP + gamma-L-Glutamyl-L-cysteine + Glycine -> ADP + Reduced glutathione + H+ + phosphate in the cytosol. Glutathione Synthetase (EC 6.3.2.3), encoded by B572_RS07825 or WP_000593248.1.
- 15(S)-HPETE(1-) + 2 Reduced glutathione <-> Oxidized glutathione + H2O + (15S)-15-Hydroxy-5,8,11-cis-13-trans-eicosatetraenoate in the cytosol. Glutathione: 15-HPETE oxidoreductase, encoded by B572_RS10945 or WP_001181565.1.
- 2 Reduced glutathione + NADP+ <-> Oxidized glutathione + H+ + NADPH in the cytosol. glutathione disulfide reductase (EC 1.8.1.7), encoded by B572_RS02850.
- 2 Reduced glutathione + Hydrogen peroxide -> Oxidized glutathione + 2 H2O in the cytosol. Glutathione Peroxidase (EC 1.11.1.9), encoded by (B572_RS10945 or WP_001181565.1) or (B572_RS10945 or WP_001181565.1).
- (gamma-Glutamylcysteine)n-glycine + Reduced glutathione <-> [Glu(-Cys)]n+1-Gly + Glycine in the cytosol. Glutathione:poly(4-glutamyl-cysteinyl)glycine 4-glutamylcysteinyltransferase, encoded by WP_000805096.1.
- gamma-L-Glutamyl-L-cysteine -> 5-oxoprolinate + L-cysteine in the cytosol. (5-L-Glutamyl)-L-Amino-Acid 5-Glutamyltransferase (Cyclizing) (EC 2.3.2.4), encoded by WP_001219167.1.
- 5-oxoprolinate + ATP + 2 H2O -> ADP + L-glutamate + H+ + phosphate in the cytosol. 5-Oxoproline Amidohydrolase (ATP-Hydrolysing) (Ir) (EC 3.5.2.9), encoded by WP_000105550.1 or B572_RS07735.
- L-3-Cyanoalanine + L-glutamate + H+ <-> gamma-Glutamyl-beta-cyanoalanine + H2O in the cytosol. (5-Glutamyl)-peptide:amino-acid 5-glutamyltransferase (EC 2.3.2.2), encoded by B572_RS02620.
- L-3-Cyanoalanine + L-glutamate + 2 H+ -> gamma-Glutamyl-3-aminopropiononitrile + CO2 + H2O in the cytosol. (5-Glutamyl)-peptide:amino-acid 5-glutamyltransferase (EC 2.3.2.2), encoded by B572_RS02620.
- L-cysteinylglycine + L-glutamate -> Reduced glutathione + H2O in the cytosol. Gamma-glutamyltransferase (EC 2.3.2.2), encoded by B572_RS02620.
- N1,N8-Bis(glutathionyl)spermidine + Hydroperoxide <-> H2O + ROH + Trypanothione disulfide in the cytosol. trypanothione:hydroperoxide oxidoreductase, encoded by WP_000244731.1 or WP_001062625.1.